One subsystem of AGORA 1.03 Parabacteroides merdae ATCC 43184, a genome-scale metabolic model of Parabacteroides merdae ATCC 43184: 119 reactions and 14 genes.

- 2-methylpropionyl-ACP,isobutyryl-ACP + H+ + Malonyl-[acyl-carrier protein] → 4-methyl-3-oxo-pentanoyl-ACP + acyl carrier protein + CO2 in the cytosol. 2-methylpropionyl-ACPmalonyl-[acyl-carrier-protein] C-acyltransferase (decarboxylating), encoded by (411477.4.peg.2739 and 411477.4.peg.3284) or (411477.4.peg.2739 and 411477.4.peg.593).
- 4-methyl-3-oxo-pentanoyl-ACP + H+ + NADPH ⇌ 4-methyl-3-hydroxy-pentanoyl-ACP + NADP+ in the cytosol. 4-methyl-3-oxo-pentanoyl-ACPNADP+ oxidoreductase, encoded by 411477.4.peg.254 or 411477.4.peg.3283 or (411477.4.peg.59 and 411477.4.peg.60).
- 4-methyl-3-hydroxy-pentanoyl-ACP → 4-methyl-trans-pent-2-enoyl-ACP + H2O in the cytosol. 4-methyl-3-hydroxy-pentanoyl-ACP hydro-lyase, encoded by 411477.4.peg.1068.
- 4-methyl-trans-pent-2-enoyl-ACP + H+ + NADH → 4-methyl-pentanoyl-ACP + NAD+ in the cytosol. 4-methyl-trans-pent-2-enoyl-ACPNAD+ oxidoreductase (A-specific), encoded by 411477.4.peg.73.
- 4-methyl-pentanoyl-ACP + H+ + Malonyl-[acyl-carrier protein] → 6-methyl-3-oxo-heptanoyl-ACP + acyl carrier protein + CO2 in the cytosol. 4-methyl-pentanoyl-ACPmalonyl-[acyl-carrier-protein] C-acyltransferase (decarboxylating), encoded by (411477.4.peg.2739 and 411477.4.peg.3284) or (411477.4.peg.2739 and 411477.4.peg.593).
- 6-methyl-3-oxo-heptanoyl-ACP + H+ + NADPH ⇌ 6-methyl-3-hydroxy-heptanoyl-ACP + NADP+ in the cytosol. 6-methyl-3-oxo-heptanoyl-ACPNADP+ oxidoreductase, encoded by 411477.4.peg.254 or 411477.4.peg.3283 or (411477.4.peg.59 and 411477.4.peg.60).
- 6-methyl-3-hydroxy-heptanoyl-ACP → 6-methyl-trans-hept-2-enoyl-ACP + H2O in the cytosol. 6-methyl-3-hydroxy-heptanoyl-ACP hydro-lyase, encoded by 411477.4.peg.1068.
- 6-methyl-trans-hept-2-enoyl-ACP + H+ + NADH → 6-methyl-heptanoyl-ACP + NAD+ in the cytosol. 6-methyl-trans-hept-2-enoyl-ACPNAD+ oxidoreductase (A-specific), encoded by 411477.4.peg.73.
- 6-methyl-heptanoyl-ACP + H+ + Malonyl-[acyl-carrier protein] → 8-methyl-3-oxo-nonanoyl-ACP + acyl carrier protein + CO2 in the cytosol. 6-methyl-heptanoyl-ACPmalonyl-[acyl-carrier-protein] C-acyltransferase (decarboxylating), encoded by (411477.4.peg.2739 and 411477.4.peg.3284) or (411477.4.peg.2739 and 411477.4.peg.593).
- 8-methyl-3-oxo-nonanoyl-ACP + H+ + NADPH ⇌ 8-methyl-3-hydroxy-nonanoyl-ACP + NADP+ in the cytosol. 8-methyl-3-oxo-nonanoyl-ACPNADP+ oxidoreductase, encoded by 411477.4.peg.254 or 411477.4.peg.3283 or (411477.4.peg.59 and 411477.4.peg.60).
- 8-methyl-3-hydroxy-nonanoyl-ACP → 8-methyl-trans-non-2-enoyl-ACP + H2O in the cytosol. 8-methyl-3-hydroxy-nonanoyl-ACP hydro-lyase, encoded by 411477.4.peg.1068.
- 8-methyl-trans-non-2-enoyl-ACP + H+ + NADH → 8-methyl-nonanoyl-ACP + NAD+ in the cytosol. 8-methyl-trans-non-2-enoyl-ACPNAD+ oxidoreductase (A-specific), encoded by 411477.4.peg.73.
- 8-methyl-nonanoyl-ACP + H+ + Malonyl-[acyl-carrier protein] → 10-methyl-3-oxo-undecanoyl-ACP + acyl carrier protein + CO2 in the cytosol. 8-methyl-nonanoyl-ACPmalonyl-[acyl-carrier-protein] C-acyltransferase (decarboxylating), encoded by (411477.4.peg.2739 and 411477.4.peg.3284) or (411477.4.peg.2739 and 411477.4.peg.593).
- 10-methyl-3-oxo-undecanoyl-ACP + H+ + NADPH ⇌ 10-methyl-3-hydroxy-undecanoyl-ACP + NADP+ in the cytosol. 10-methyl-3-oxo-undecanoyl-ACPNADP+ oxidoreductase, encoded by 411477.4.peg.254 or 411477.4.peg.3283 or (411477.4.peg.59 and 411477.4.peg.60).
- 10-methyl-3-hydroxy-undecanoyl-ACP → 10-methyl-trans-undec-2-enoyl-ACP + H2O in the cytosol. 10-methyl-3-hydroxy-undecanoyl-ACP hydro-lyase, encoded by 411477.4.peg.1068.
- 10-methyl-trans-undec-2-enoyl-ACP + H+ + NADH → 10-methyl-undecanoyl-ACP + NAD+ in the cytosol. 10-methyl-trans-undec-2-enoyl-ACPNAD+ oxidoreductase (A-specific), encoded by 411477.4.peg.73.
- 10-methyl-undecanoyl-ACP + H+ + Malonyl-[acyl-carrier protein] → 12-methyl-3-oxo-tridecanoyl-ACP + acyl carrier protein + CO2 in the cytosol. 10-methyl-undecanoyl-ACPmalonyl-[acyl-carrier-protein] C-acyltransferase (decarboxylating), encoded by (411477.4.peg.2739 and 411477.4.peg.3284) or (411477.4.peg.2739 and 411477.4.peg.593).
- 12-methyl-3-oxo-tridecanoyl-ACP + H+ + NADPH ⇌ 12-methyl-3-hydroxy-tridecanoyl-ACP + NADP+ in the cytosol. 12-methyl-3-oxo-tridecanoyl-ACPNADP+ oxidoreductase, encoded by 411477.4.peg.254 or 411477.4.peg.3283 or (411477.4.peg.59 and 411477.4.peg.60).
- 12-methyl-3-hydroxy-tridecanoyl-ACP → 12-methyl-trans-tridec-2-enoyl-ACP + H2O in the cytosol. 12-methyl-3-hydroxy-tridecanoyl-ACP hydro-lyase, encoded by 411477.4.peg.1068.
- 12-methyl-trans-tridec-2-enoyl-ACP + H+ + NADH → 12-methyl-tridecanoyl-ACP + NAD+ in the cytosol. 12-methyl-trans-tridec-2-enoyl-ACPNAD+ oxidoreductase (A-specific), encoded by 411477.4.peg.73.
- 12-methyl-tridecanoyl-ACP + H+ + Malonyl-[acyl-carrier protein] → 14-methyl-3-oxo-pentadecanoyl-ACP + acyl carrier protein + CO2 in the cytosol. 12-methyl-tridecanoyl-ACPmalonyl-[acyl-carrier-protein] C-acyltransferase (decarboxylating), encoded by (411477.4.peg.2739 and 411477.4.peg.3284) or (411477.4.peg.2739 and 411477.4.peg.593).
- 14-methyl-3-oxo-pentadecanoyl-ACP + H+ + NADPH ⇌ 14-methyl-3-hydroxy-pentadecanoyl-ACP + NADP+ in the cytosol. 14-methyl-3-oxo-pentadecanoyl-ACPNADP+ oxidoreductase, encoded by 411477.4.peg.254 or 411477.4.peg.3283 or (411477.4.peg.59 and 411477.4.peg.60).
- 14-methyl-3-hydroxy-pentadecanoyl-ACP → 14-methyl-trans-pentadec-2-enoyl-ACP + H2O in the cytosol. 14-methyl-3-hydroxy-pentadecanoyl-ACP hydro-lyase, encoded by 411477.4.peg.1068.
- 14-methyl-trans-pentadec-2-enoyl-ACP + H+ + NADH → 14-methyl-pentadecanoyl-ACP + NAD+ in the cytosol. 14-methyl-trans-pentadec-2-enoyl-ACPNAD+ oxidoreductase (A-specific), encoded by 411477.4.peg.73.
- acyl carrier protein + ATP + octadecanoate (n-C18:0) → AMP + Octadecanoyl-ACP (n-C18:0ACP) + Diphosphate in the cytosol. acyl-[acyl-carrier-protein] synthetase  (n-C18:0) (EC 6.2.1.20), no gene assigned.
- acyl carrier protein + ATP + laurate → AMP + Dodecanoyl-ACP (n-C12:0ACP) + Diphosphate in the cytosol. acyl-[acyl-carrier-protein] synthetase  (n-C12:0) (EC 6.2.1.), no gene assigned.
- Dodecanoyl-ACP (n-C12:0ACP) + H+ + Malonyl-[acyl-carrier protein] → 3-Oxotetradecanoyl-[acyl-carrier protein] + acyl carrier protein + CO2 in the cytosol. 3-oxoacyl-[acyl-carrier-protein] synthase (n-C14:0) (EC 2.3.1.86), encoded by (411477.4.peg.2739 and 411477.4.peg.3284) or (411477.4.peg.2739 and 411477.4.peg.593).
- 3-Oxotetradecanoyl-[acyl-carrier protein] + H+ + NADPH ⇌ (R)-3-Hydroxytetradecanoyl-[acyl-carrier protein] + NADP+ in the cytosol. 3-oxoacyl-[acyl-carrier-protein] reductase (n-C14:0) (EC 1.1.1.100, 2.3.1.-, 2.3.1.85), encoded by 411477.4.peg.254 or 411477.4.peg.3283 or (411477.4.peg.59 and 411477.4.peg.60).
- (R)-3-Hydroxytetradecanoyl-[acyl-carrier protein] → H2O + trans-Tetradec-2-enoyl-[acyl-carrier protein] in the cytosol. 3-hydroxyacyl-[acyl-carrier-protein] dehydratase (n-C14:0) (EC 2.3.1.-, 2.3.1.85, 2.3.1.86), encoded by 411477.4.peg.1068.
- H+ + NADH + trans-Tetradec-2-enoyl-[acyl-carrier protein] → Myristoyl-ACP (n-C14:0ACP) + NAD+ in the cytosol. enoyl-[acyl-carrier-protein] reductase (NADH) (n-C14:0) (EC 2.3.1.-), encoded by 411477.4.peg.73.
- H+ + Malonyl-[acyl-carrier protein] + Myristoyl-ACP (n-C14:0ACP) → 3-Oxohexadecanoyl-[acyl-carrier protein] + acyl carrier protein + CO2 in the cytosol. 3-oxoacyl-[acyl-carrier-protein] synthase (n-C16:0) (EC 2.3.1.86), encoded by (411477.4.peg.2739 and 411477.4.peg.3284) or (411477.4.peg.2739 and 411477.4.peg.593).
- 3-Oxohexadecanoyl-[acyl-carrier protein] + H+ + NADPH ⇌ R-3-hydroxypalmitoyl-[acyl-carrier protein] + NADP+ in the cytosol. 3-oxoacyl-[acyl-carrier-protein] reductase (n-C16:0) (EC 1.1.1.100, 2.3.1.-, 2.3.1.85), encoded by 411477.4.peg.254 or 411477.4.peg.3283 or (411477.4.peg.59 and 411477.4.peg.60).
- R-3-hydroxypalmitoyl-[acyl-carrier protein] → H2O + trans-Hexadec-2-enoyl-[acyl-carrier protein] in the cytosol. 3-hydroxyacyl-[acyl-carrier-protein] dehydratase (n-C16:0) (EC 2.3.1.-, 2.3.1.85, 2.3.1.86), encoded by 411477.4.peg.1068.
- H+ + NADH + trans-Hexadec-2-enoyl-[acyl-carrier protein] → NAD+ + Palmitoyl-ACP (n-C16:0ACP) in the cytosol. enoyl-[acyl-carrier-protein] reductase (NADH) (n-C16:0) (EC 1.3.1.9), encoded by 411477.4.peg.73.
- H+ + Malonyl-[acyl-carrier protein] + Palmitoyl-ACP (n-C16:0ACP) → 3-Oxooctadecanoyl-[acyl-carrier protein] + acyl carrier protein + CO2 in the cytosol. 3-oxoacyl-[acyl-carrier-protein] synthase (n-C18:0) (EC 2.3.1.41), encoded by (411477.4.peg.2739 and 411477.4.peg.3284) or (411477.4.peg.2739 and 411477.4.peg.593).
- 3-Oxooctadecanoyl-[acyl-carrier protein] + H+ + NADPH ⇌ (R)-3-Hydroxyoctadecanoyl-[acyl-carrier protein] + NADP+ in the cytosol. 3-oxoacyl-[acyl-carrier-protein] reductase (n-C18:0) (EC 1.1.1.100), encoded by 411477.4.peg.254 or 411477.4.peg.3283 or (411477.4.peg.59 and 411477.4.peg.60).
- (R)-3-Hydroxyoctadecanoyl-[acyl-carrier protein] → H2O + trans-octadec-2-enoyl-[acyl-carrier protein] in the cytosol. 3-hydroxyacyl-[acyl-carrier-protein] dehydratase (n-C18:0) (EC 2.3.1.-, 4.2.1.-, 4.2.1.61), encoded by 411477.4.peg.1068.
- H+ + NADH + trans-octadec-2-enoyl-[acyl-carrier protein] → NAD+ + Octadecanoyl-ACP (n-C18:0ACP) in the cytosol. enoyl-[acyl-carrier-protein] reductase (NADH) (n-C18:0) (EC 1.3.1.9), encoded by 411477.4.peg.73.
- 2 H+ + Malonyl-[acyl-carrier protein] + Myristoyl-ACP (n-C14:0ACP) + NADPH → R-3-hydroxypalmitoyl-[acyl-carrier protein] + acyl carrier protein + CO2 + NADP+ in the cytosol. 3-hydroxy-palmetoyl-ACP synthesis, no gene assigned.
- Dodecanoyl-ACP (n-C12:0ACP) + 2 H+ + Malonyl-[acyl-carrier protein] + NADPH → (R)-3-Hydroxytetradecanoyl-[acyl-carrier protein] + acyl carrier protein + CO2 + NADP+ in the cytosol. 3-hydroxy-myristoyl-ACP synthesis, no gene assigned.
- 3-methylbutanoyl-ACP,isovaleryl-ACP + H+ + Malonyl-[acyl-carrier protein] → 5-methyl-3-oxo-hexanoyl-ACP + acyl carrier protein + CO2 in the cytosol. 3-methylbutanoyl-ACPmalonyl-[acyl-carrier-protein] C-acyltransferase (decarboxylating), encoded by (411477.4.peg.2739 and 411477.4.peg.3284) or (411477.4.peg.2739 and 411477.4.peg.593).
- 5-methyl-3-oxo-hexanoyl-ACP + H+ + NADPH ⇌ 5-methyl-3-hydroxy-hexanoyl-ACP + NADP+ in the cytosol. 5-methyl-3-oxo-hexanoyl-ACPNADP+ oxidoreductase, encoded by 411477.4.peg.254 or 411477.4.peg.3283 or (411477.4.peg.59 and 411477.4.peg.60).
- 5-methyl-3-hydroxy-hexanoyl-ACP → 5-methyl-trans-hex-2-enoyl-ACP + H2O in the cytosol. 5-methyl-3-hydroxy-hexanoyl-ACP hydro-lyase, encoded by 411477.4.peg.1068.
- 5-methyl-trans-hex-2-enoyl-ACP + H+ + NADH → 5-methyl-hexanoyl-ACP + NAD+ in the cytosol. 5-methyl-trans-hex-2-enoyl-ACPNAD+ oxidoreductase (A-specific), encoded by 411477.4.peg.73.
- 5-methyl-hexanoyl-ACP + H+ + Malonyl-[acyl-carrier protein] → 7-methyl-3-oxo-octanoyl-ACP + acyl carrier protein + CO2 in the cytosol. 5-methyl-hexanoyl-ACPmalonyl-[acyl-carrier-protein] C-acyltransferase (decarboxylating), encoded by (411477.4.peg.2739 and 411477.4.peg.3284) or (411477.4.peg.2739 and 411477.4.peg.593).
- 7-methyl-3-oxo-octanoyl-ACP + H+ + NADPH ⇌ 7-methyl-3-hydroxy-octanoyl-ACP + NADP+ in the cytosol. 7-methyl-3-oxo-octanoyl-ACPNADP+ oxidoreductase, encoded by 411477.4.peg.254 or 411477.4.peg.3283 or (411477.4.peg.59 and 411477.4.peg.60).
- 7-methyl-3-hydroxy-octanoyl-ACP → 7-methyl-trans-oct-2-enoyl-ACP + H2O in the cytosol. 7-methyl-3-hydroxy-octanoyl-ACP hydro-lyase, encoded by 411477.4.peg.1068.
- 7-methyl-trans-oct-2-enoyl-ACP + H+ + NADH → 7-methyl-octanoyl-ACP + NAD+ in the cytosol. 7-methyl-trans-oct-2-enoyl-ACPNAD+ oxidoreductase (A-specific), encoded by 411477.4.peg.73.
- 7-methyl-octanoyl-ACP + H+ + Malonyl-[acyl-carrier protein] → 9-methyl-3-oxo-decanoyl-ACP + acyl carrier protein + CO2 in the cytosol. 7-methyl-octanoyl-ACPmalonyl-[acyl-carrier-protein] C-acyltransferase (decarboxylating), encoded by (411477.4.peg.2739 and 411477.4.peg.3284) or (411477.4.peg.2739 and 411477.4.peg.593).
- 9-methyl-3-oxo-decanoyl-ACP + H+ + NADPH ⇌ 9-methyl-3-hydroxy-decanoyl-ACP + NADP+ in the cytosol. 9-methyl-3-oxo-decanoyl-ACPNADP+ oxidoreductase, encoded by 411477.4.peg.254 or 411477.4.peg.3283 or (411477.4.peg.59 and 411477.4.peg.60).
- 9-methyl-3-hydroxy-decanoyl-ACP → 9-methyl-trans-dec-2-enoyl-ACP + H2O in the cytosol. 9-methyl-3-hydroxy-decanoyl-ACP hydro-lyase, encoded by 411477.4.peg.1068.
- 9-methyl-trans-dec-2-enoyl-ACP + H+ + NADH → 9-methyl-decanoyl-ACP + NAD+ in the cytosol. 9-methyl-trans-dec-2-enoyl-ACPNAD+ oxidoreductase (A-specific), encoded by 411477.4.peg.73.
- 9-methyl-decanoyl-ACP + H+ + Malonyl-[acyl-carrier protein] → 11-methyl-3-oxo-dodecanoyl-ACP + acyl carrier protein + CO2 in the cytosol. 9-methyl-decanoyl-ACPmalonyl-[acyl-carrier-protein] C-acyltransferase (decarboxylating), encoded by (411477.4.peg.2739 and 411477.4.peg.3284) or (411477.4.peg.2739 and 411477.4.peg.593).
- 11-methyl-3-oxo-dodecanoyl-ACP + H+ + NADPH ⇌ 11-methyl-3-hydroxy-dodecanoyl-ACP + NADP+ in the cytosol. 11-methyl-3-oxo-dodecanoyl-ACPNADP+ oxidoreductase, encoded by 411477.4.peg.254 or 411477.4.peg.3283 or (411477.4.peg.59 and 411477.4.peg.60).
- 11-methyl-3-hydroxy-dodecanoyl-ACP → 11-methyl-trans-dodec-2-enoyl-ACP + H2O in the cytosol. 11-methyl-3-hydroxy-dodecanoyl-ACP hydro-lyase, encoded by 411477.4.peg.1068.
- 11-methyl-trans-dodec-2-enoyl-ACP + H+ + NADH → 11-methyl-dodecanoyl-ACP + NAD+ in the cytosol. 11-methyl-trans-dodec-2-enoyl-ACPNAD+ oxidoreductase (A-specific), encoded by 411477.4.peg.73.
- 11-methyl-dodecanoyl-ACP + H+ + Malonyl-[acyl-carrier protein] → 13-methyl-3-oxo-tetra-decanoyl-ACP + acyl carrier protein + CO2 in the cytosol. 11-methyl-dodecanoyl-ACPmalonyl-[acyl-carrier-protein] C-acyltransferase (decarboxylating), encoded by (411477.4.peg.2739 and 411477.4.peg.3284) or (411477.4.peg.2739 and 411477.4.peg.593).
- 13-methyl-3-oxo-tetra-decanoyl-ACP + H+ + NADPH ⇌ 13-methyl-3-hydroxy-tetra-decanoyl-ACP + NADP+ in the cytosol. 13-methyl-3-oxo-tetra-decanoyl-ACPNADP+ oxidoreductase, encoded by 411477.4.peg.254 or 411477.4.peg.3283 or (411477.4.peg.59 and 411477.4.peg.60).
- 13-methyl-3-hydroxy-tetra-decanoyl-ACP → 13-methyl-trans-tetra-dec-2-enoyl-ACP + H2O in the cytosol. 13-methyl-3-hydroxy-tetra-decanoyl-ACP hydro-lyase, encoded by 411477.4.peg.1068.
- 13-methyl-trans-tetra-dec-2-enoyl-ACP + H+ + NADH → 13-methyl-tetra-decanoyl-ACP + NAD+ in the cytosol. 13-methyl-trans-tetra-dec-2-enoyl-ACPNAD+ oxidoreductase (A-specific), encoded by 411477.4.peg.73.
- 13-methyl-tetra-decanoyl-ACP + H+ + Malonyl-[acyl-carrier protein] → 15-methyl-3-oxo-hexa-decanoyl-ACP + acyl carrier protein + CO2 in the cytosol. 13-methyl-tetra-decanoyl-ACPmalonyl-[acyl-carrier-protein] C-acyltransferase (decarboxylating), encoded by (411477.4.peg.2739 and 411477.4.peg.3284) or (411477.4.peg.2739 and 411477.4.peg.593).
- 15-methyl-3-oxo-hexa-decanoyl-ACP + H+ + NADPH ⇌ 15-methyl-3-hydroxy-hexa-decanoyl-ACP + NADP+ in the cytosol. 15-methyl-3-oxo-hexa-decanoyl-ACPNADP+ oxidoreductase, encoded by 411477.4.peg.254 or 411477.4.peg.3283 or (411477.4.peg.59 and 411477.4.peg.60).
- 15-methyl-3-hydroxy-hexa-decanoyl-ACP → 15-methyl-trans-hexa-dec-2-enoyl-ACP + H2O in the cytosol. 15-methyl-3-hydroxy-hexa-decanoyl-ACP hydro-lyase, encoded by 411477.4.peg.1068.
- 15-methyl-trans-hexa-dec-2-enoyl-ACP + H+ + NADH → 15-methyl-hexa-decanoyl-ACP + NAD+ in the cytosol. 15-methyl-trans-hexa-dec-2-enoyl-ACPNAD+ oxidoreductase (A-specific), encoded by 411477.4.peg.73.
- 2-methylbutanoyl-ACP,2-methylbutyryl-ACP + H+ + Malonyl-[acyl-carrier protein] → 4-methyl-3-oxo-hexanoyl-ACP + acyl carrier protein + CO2 in the cytosol. 4-methyl-3-oxo-hexanoyl-ACPmalonyl-[acyl-carrier-protein] C-acyltransferase (decarboxylating), encoded by (411477.4.peg.2739 and 411477.4.peg.3284) or (411477.4.peg.2739 and 411477.4.peg.593).
- 4-methyl-3-oxo-hexanoyl-ACP + H+ + NADPH ⇌ 4-methyl-3-hydroxy-hexanoyl-ACP + NADP+ in the cytosol. 4-methyl-3-oxo-hexanoyl-ACPNADP+ oxidoreductase, encoded by 411477.4.peg.254 or 411477.4.peg.3283 or (411477.4.peg.59 and 411477.4.peg.60).
- 4-methyl-3-hydroxy-hexanoyl-ACP → 4-methyl-trans-hex-2-enoyl-ACP + H2O in the cytosol. 4-methyl-3-hydroxy-hexanoyl-ACP hydro-lyase, encoded by 411477.4.peg.1068.
- 4-methyl-trans-hex-2-enoyl-ACP + H+ + NADH → 4-methyl-hexanoyl-ACP + NAD+ in the cytosol. 4-methyl-trans-hex-2-enoyl-ACPNAD+ oxidoreductase (A-specific), encoded by 411477.4.peg.73.
- 4-methyl-hexanoyl-ACP + H+ + Malonyl-[acyl-carrier protein] → 6-methyl-3-oxo-octanoyl-ACP + acyl carrier protein + CO2 in the cytosol. 4-methyl-hexanoyl-ACPmalonyl-[acyl-carrier-protein] C-acyltransferase (decarboxylating), encoded by (411477.4.peg.2739 and 411477.4.peg.3284) or (411477.4.peg.2739 and 411477.4.peg.593).
- 6-methyl-3-oxo-octanoyl-ACP + H+ + NADPH ⇌ 6-methyl-3-hydroxy-octanoyl-ACP + NADP+ in the cytosol. 6-methyl-3-oxo-octanoyl-ACPNADP+ oxidoreductase, encoded by 411477.4.peg.254 or 411477.4.peg.3283 or (411477.4.peg.59 and 411477.4.peg.60).
- 6-methyl-3-hydroxy-octanoyl-ACP → 6-methyl-trans-oct-2-enoyl-ACP + H2O in the cytosol. 6-methyl-3-hydroxy-octanoyl-ACP hydro-lyase, encoded by 411477.4.peg.1068.
- 6-methyl-trans-oct-2-enoyl-ACP + H+ + NADH → 6-methyl-octanoyl-ACP + NAD+ in the cytosol. 6-methyl-trans-oct-2-enoyl-ACPNAD+ oxidoreductase (A-specific), encoded by 411477.4.peg.73.
- 6-methyl-octanoyl-ACP + H+ + Malonyl-[acyl-carrier protein] → 8-methyl-3-oxo-decanoyl-ACP + acyl carrier protein + CO2 in the cytosol. 6-methyl-octanoyl-ACPmalonyl-[acyl-carrier-protein] C-acyltransferase (decarboxylating), encoded by (411477.4.peg.2739 and 411477.4.peg.3284) or (411477.4.peg.2739 and 411477.4.peg.593).
- 8-methyl-3-oxo-decanoyl-ACP + H+ + NADPH ⇌ 8-methyl-3-hydroxy-decanoyl-ACP + NADP+ in the cytosol. 8-methyl-3-oxo-decanoyl-ACPNADP+ oxidoreductase, encoded by 411477.4.peg.254 or 411477.4.peg.3283 or (411477.4.peg.59 and 411477.4.peg.60).
- 8-methyl-3-hydroxy-decanoyl-ACP → 8-methyl-trans-dec-2-enoyl-ACP + H2O in the cytosol. 8-methyl-3-hydroxy-decanoyl-ACP hydro-lyase, encoded by 411477.4.peg.1068.
- 8-methyl-trans-dec-2-enoyl-ACP + H+ + NADH → 8-methyl-decanoyl-ACP + NAD+ in the cytosol. 8-methyl-trans-dec-2-enoyl-ACPNAD+ oxidoreductase (A-specific), encoded by 411477.4.peg.73.
- 8-methyl-decanoyl-ACP + H+ + Malonyl-[acyl-carrier protein] → 10-methyl-3-oxo-dodecanoyl-ACP + acyl carrier protein + CO2 in the cytosol. 8-methyl-decanoyl-ACPmalonyl-[acyl-carrier-protein] C-acyltransferase (decarboxylating), encoded by (411477.4.peg.2739 and 411477.4.peg.3284) or (411477.4.peg.2739 and 411477.4.peg.593).
- 10-methyl-3-oxo-dodecanoyl-ACP + H+ + NADPH ⇌ 10-methyl-3-hydroxy-dodecanoyl-ACP + NADP+ in the cytosol. 10-methyl-3-oxo-dodecanoyl-ACPNADP+ oxidoreductase, encoded by 411477.4.peg.254 or 411477.4.peg.3283 or (411477.4.peg.59 and 411477.4.peg.60).
- 10-methyl-3-hydroxy-dodecanoyl-ACP → 10-methyl-trans-dodec-2-enoyl-ACP + H2O in the cytosol. 10-methyl-3-hydroxy-dodecanoyl-ACP hydro-lyase, encoded by 411477.4.peg.1068.
- 10-methyl-trans-dodec-2-enoyl-ACP + H+ + NADH → 10-methyl-dodecanoyl-ACP + NAD+ in the cytosol. 10-methyl-trans-dodec-2-enoyl-ACPNAD+ oxidoreductase (A-specific), encoded by 411477.4.peg.73.
- 10-methyl-dodecanoyl-ACP + H+ + Malonyl-[acyl-carrier protein] → 12-methyl-3-oxo-tetra-decanoyl-ACP + acyl carrier protein + CO2 in the cytosol. 10-methyl-dodecanoyl-ACPmalonyl-[acyl-carrier-protein] C-acyltransferase (decarboxylating), encoded by (411477.4.peg.2739 and 411477.4.peg.3284) or (411477.4.peg.2739 and 411477.4.peg.593).
- 12-methyl-3-oxo-tetra-decanoyl-ACP + H+ + NADPH ⇌ 12-methyl-3-hydroxy-tetra-decanoyl-ACP + NADP+ in the cytosol. 12-methyl-3-oxo-tetra-decanoyl-ACPNADP+ oxidoreductase, encoded by 411477.4.peg.254 or 411477.4.peg.3283 or (411477.4.peg.59 and 411477.4.peg.60).
- 12-methyl-3-hydroxy-tetra-decanoyl-ACP → 12-methyl-trans-tetra-dec-2-enoyl-ACP + H2O in the cytosol. 12-methyl-3-hydroxy-tetra-decanoyl-ACP hydro-lyase, encoded by 411477.4.peg.1068.
- 12-methyl-trans-tetra-dec-2-enoyl-ACP + H+ + NADH → 12-methyl-tetra-decanoyl-ACP + NAD+ in the cytosol. 12-methyl-trans-tetra-dec-2-enoyl-ACPNAD+ oxidoreductase (A-specific), encoded by 411477.4.peg.73.
- 12-methyl-tetra-decanoyl-ACP + H+ + Malonyl-[acyl-carrier protein] → 14-methyl-3-oxo-hexa-decanoyl-ACP + acyl carrier protein + CO2 in the cytosol. 12-methyl-tetra-decanoyl-ACPmalonyl-[acyl-carrier-protein] C-acyltransferase (decarboxylating), encoded by (411477.4.peg.2739 and 411477.4.peg.3284) or (411477.4.peg.2739 and 411477.4.peg.593).
- 14-methyl-3-oxo-hexa-decanoyl-ACP + H+ + NADPH ⇌ 14-methyl-3-hydroxy-hexa-decanoyl-ACP + NADP+ in the cytosol. 14-methyl-3-oxo-hexa-decanoyl-ACPNADP+ oxidoreductase, encoded by 411477.4.peg.254 or 411477.4.peg.3283 or (411477.4.peg.59 and 411477.4.peg.60).
- 14-methyl-3-hydroxy-hexa-decanoyl-ACP → 14-methyl-trans-hexa-dec-2-enoyl-ACP + H2O in the cytosol. 14-methyl-3-hydroxy-hexa-decanoyl-ACP hydro-lyase, encoded by 411477.4.peg.1068.
- 14-methyl-trans-hexa-dec-2-enoyl-ACP + H+ + NADH → 14-methyl-hexa-decanoyl-ACP + NAD+ in the cytosol. 14-methyl-trans-hexa-dec-2-enoyl-ACPNAD+ oxidoreductase (A-specific), encoded by 411477.4.peg.73.
- ATP + CoA + tetradecanoate (n-C14:0) ⇌ AMP + Diphosphate + Tetradecanoyl-CoA (n-C14:0CoA) in the cytosol. fatty-acid--CoA ligase (tetradecanoate), encoded by 411477.4.peg.1516 or 411477.4.peg.1929 or 411477.4.peg.2563 or 411477.4.peg.955 or 411477.4.peg.993.
- ATP + CoA + Hexadecanoate (n-C16:0) ⇌ AMP + Palmitoyl-CoA (n-C16:0CoA) + Diphosphate in the cytosol. fatty-acid--CoA ligase (hexadecanoate) (EC 6.2.1.3), encoded by 411477.4.peg.1516 or 411477.4.peg.1929 or 411477.4.peg.2563 or 411477.4.peg.955 or 411477.4.peg.993.
- ATP + CoA + Hexadecenoate (n-C16:1) ⇌ AMP + Hexadecenoyl-CoA (n-C16:1CoA) + Diphosphate in the cytosol. Fatty-Acid- Coenzyme A Ligase (Hexadecenoate), encoded by 411477.4.peg.1516 or 411477.4.peg.1929 or 411477.4.peg.2563 or 411477.4.peg.955 or 411477.4.peg.993.
- ATP + CoA + octadecanoate (n-C18:0) ⇌ AMP + Diphosphate + Stearoyl-CoA (n-C18:0CoA) in the cytosol. fatty-acid--CoA ligase (octadecanoate) (EC 6.2.1.3), encoded by 411477.4.peg.1516 or 411477.4.peg.1929 or 411477.4.peg.2563 or 411477.4.peg.955 or 411477.4.peg.993.
- ATP + CoA + octadecenoate (n-C18:1) ⇌ AMP + Octadecenoyl-CoA (n-C18:1CoA) + Diphosphate in the cytosol. fatty-acid--CoA ligase (octadecenoate), encoded by 411477.4.peg.1516 or 411477.4.peg.1929 or 411477.4.peg.2563 or 411477.4.peg.955 or 411477.4.peg.993.
- ATP + CoA + Fatty acid (Anteiso-C15:0) ⇌ fa4coa,Anteiso-C15:0 CoA Anteisopentadecanoyl-CoA + AMP + Diphosphate in the cytosol. fatty-acid--CoA ligase (ANTEISO15), encoded by 411477.4.peg.1516 or 411477.4.peg.1929 or 411477.4.peg.2563 or 411477.4.peg.955 or 411477.4.peg.993.
- ATP + CoA + Fatty acid (Anteiso-C17:0) ⇌ fa12coa,Anteiso-C17:0 CoA Anteisoheptadecanoyl-CoA + AMP + Diphosphate in the cytosol. fatty-acid--CoA ligase (ANTEISO17), encoded by 411477.4.peg.1516 or 411477.4.peg.1929 or 411477.4.peg.2563 or 411477.4.peg.955 or 411477.4.peg.993.
- ATP + CoA + Fatty acid (Iso-C14:0) ⇌ AMP + fa1coa,Iso-C14:0 CoA Isotetradecanoyl-CoA + Diphosphate in the cytosol. fatty-acid--CoA ligase (ISO14), encoded by 411477.4.peg.1516 or 411477.4.peg.1929 or 411477.4.peg.2563 or 411477.4.peg.955 or 411477.4.peg.993.
- ATP + CoA + Fatty acid (Iso-C15:0) ⇌ AMP + fa3coa,Iso-C15:0 CoA Isopentadecanoyl-CoA + Diphosphate in the cytosol. fatty-acid--CoA ligase (ISO15), encoded by 411477.4.peg.1516 or 411477.4.peg.1929 or 411477.4.peg.2563 or 411477.4.peg.955 or 411477.4.peg.993.
- ATP + CoA + Fatty acid (iso-C16:0) ⇌ AMP + fa6coa,Iso-C16:0 CoA Isohexadecanoyl-CoA + Diphosphate in the cytosol. fatty-acid--CoA ligase (ISO16), encoded by 411477.4.peg.1516 or 411477.4.peg.1929 or 411477.4.peg.2563 or 411477.4.peg.955 or 411477.4.peg.993.
- ATP + CoA + Fatty acid (Iso-C17:0) ⇌ AMP + fa11coa, Iso-C17:0 CoA Isoheptadecanoyl-CoA + Diphosphate in the cytosol. fatty-acid--CoA ligase (ISO17), encoded by 411477.4.peg.1516 or 411477.4.peg.1929 or 411477.4.peg.2563 or 411477.4.peg.955 or 411477.4.peg.993.
- Acetyl-ACP + H+ + Malonyl-[acyl-carrier protein] → acyl carrier protein + Acetoacetyl-ACP + CO2 in the cytosol. beta-ketoacyl-ACP synthase (EC 2.3.1.-, 2.3.1.179, 2.3.1.180), encoded by (411477.4.peg.2739 and 411477.4.peg.3284) or (411477.4.peg.2739 and 411477.4.peg.593).
- Acetoacetyl-ACP + H+ + NADPH ⇌ (3R)-3-Hydroxyacyl-[acyl-carrier protein] + NADP+ in the cytosol. 3-oxoacyl-[acyl-carrier-protein] reductase (n-C4:0) (EC 1.1.1.100), encoded by 411477.4.peg.254 or 411477.4.peg.3283 or (411477.4.peg.59 and 411477.4.peg.60).
- (3R)-3-Hydroxyacyl-[acyl-carrier protein] → But-2-enoyl-[acyl-carrier protein] + H2O in the cytosol. 3-hydroxyacyl-[acyl-carrier-protein] dehydratase (n-C4:0) (EC 4.2.1.58), encoded by 411477.4.peg.1068.
- But-2-enoyl-[acyl-carrier protein] + H+ + NADH → Butyryl-ACP (n-C4:0ACP) + NAD+ in the cytosol. enoyl-[acyl-carrier-protein] reductase (NADH) (n-C4:0) (EC 2.3.1.-), encoded by 411477.4.peg.73.
- Butyryl-ACP (n-C4:0ACP) + H+ + Malonyl-[acyl-carrier protein] → 3-Oxohexanoyl-[acyl-carrier protein] + acyl carrier protein + CO2 in the cytosol. 3-oxoacyl-[acyl-carrier-protein] synthase (n-C6:0) (EC 2.3.1.86), encoded by (411477.4.peg.2739 and 411477.4.peg.3284) or (411477.4.peg.2739 and 411477.4.peg.593).
- 3-Oxohexanoyl-[acyl-carrier protein] + H+ + NADPH ⇌ (R)-3-Hydroxyhexanoyl-[acyl-carrier protein] + NADP+ in the cytosol. 3-oxoacyl-[acyl-carrier-protein] reductase (n-C6:0) (EC 1.1.1.100, 2.3.1.-, 2.3.1.85), encoded by 411477.4.peg.254 or 411477.4.peg.3283 or (411477.4.peg.59 and 411477.4.peg.60).
- (R)-3-Hydroxyhexanoyl-[acyl-carrier protein] → H2O + trans-Hex-2-enoyl-[acyl-carrier protein] in the cytosol. 3-hydroxyacyl-[acyl-carrier-protein] dehydratase (n-C6:0) (EC 2.3.1.-, 2.3.1.85, 2.3.1.86), encoded by 411477.4.peg.1068.
- H+ + NADH + trans-Hex-2-enoyl-[acyl-carrier protein] → Hexanoyl-ACP (n-C6:0ACP) + NAD+ in the cytosol. enoyl-[acyl-carrier-protein] reductase (NADH) (n-C6:0) (EC 2.3.1.-), encoded by 411477.4.peg.73.
- H+ + Hexanoyl-ACP (n-C6:0ACP) + Malonyl-[acyl-carrier protein] → 3-Oxooctanoyl-[acyl-carrier protein] + acyl carrier protein + CO2 in the cytosol. 3-oxoacyl-[acyl-carrier-protein] synthase (n-C8:0) (EC 2.3.1.86), encoded by (411477.4.peg.2739 and 411477.4.peg.3284) or (411477.4.peg.2739 and 411477.4.peg.593).
- 3-Oxooctanoyl-[acyl-carrier protein] + H+ + NADPH ⇌ (R)-3-Hydroxyoctanoyl-[acyl-carrier protein] + NADP+ in the cytosol. 3-oxoacyl-[acyl-carrier-protein] reductase (n-C8:0) (EC 1.1.1.100, 2.3.1.-, 2.3.1.85), encoded by 411477.4.peg.254 or 411477.4.peg.3283 or (411477.4.peg.59 and 411477.4.peg.60).
- (R)-3-Hydroxyoctanoyl-[acyl-carrier protein] → H2O + trans-Oct-2-enoyl-[acyl-carrier protein] in the cytosol. 3-hydroxyacyl-[acyl-carrier-protein] dehydratase (n-C8:0) (EC 2.3.1.-, 2.3.1.85, 2.3.1.86), encoded by 411477.4.peg.1068.
- H+ + NADH + trans-Oct-2-enoyl-[acyl-carrier protein] → NAD+ + Octanoyl-ACP (n-C8:0ACP) in the cytosol. enoyl-[acyl-carrier-protein] reductase (NADH) (n-C8:0) (EC 2.3.1.-), encoded by 411477.4.peg.73.
- H+ + Malonyl-[acyl-carrier protein] + Octanoyl-ACP (n-C8:0ACP) → 3-Oxodecanoyl-[acyl-carrier protein] + acyl carrier protein + CO2 in the cytosol. 3-oxoacyl-[acyl-carrier-protein] synthase (n-C10:0) (EC 2.3.1.86), encoded by (411477.4.peg.2739 and 411477.4.peg.3284) or (411477.4.peg.2739 and 411477.4.peg.593).
- 3-Oxodecanoyl-[acyl-carrier protein] + H+ + NADPH ⇌ (R)-3-Hydroxydecanoyl-[acyl-carrier protein] + NADP+ in the cytosol. 3-oxoacyl-[acyl-carrier-protein] reductase (n-C10:0) (EC 1.1.1.100, 2.3.1.-, 2.3.1.85), encoded by 411477.4.peg.254 or 411477.4.peg.3283 or (411477.4.peg.59 and 411477.4.peg.60).
- (R)-3-Hydroxydecanoyl-[acyl-carrier protein] → H2O + trans-Dec-2-enoyl-[acyl-carrier protein] in the cytosol. 3-hydroxyacyl-[acyl-carrier-protein] dehydratase (n-C10:0) (EC 2.3.1.-, 2.3.1.85, 2.3.1.86), encoded by 411477.4.peg.1068.
- H+ + NADH + trans-Dec-2-enoyl-[acyl-carrier protein] → Decanoyl-ACP (n-C10:0ACP) + NAD+ in the cytosol. enoyl-[acyl-carrier-protein] reductase (NADH) (n-C10:0) (EC 2.3.1.-), encoded by 411477.4.peg.73.
- Decanoyl-ACP (n-C10:0ACP) + H+ + Malonyl-[acyl-carrier protein] → 3-Oxododecanoyl-[acyl-carrier protein] + acyl carrier protein + CO2 in the cytosol. 3-oxoacyl-[acyl-carrier-protein] synthase (n-C12:0) (EC 2.3.1.86), encoded by (411477.4.peg.2739 and 411477.4.peg.3284) or (411477.4.peg.2739 and 411477.4.peg.593).
- 3-Oxododecanoyl-[acyl-carrier protein] + H+ + NADPH ⇌ (R)-3-Hydroxydodecanoyl-[acyl-carrier protein] + NADP+ in the cytosol. 3-oxoacyl-[acyl-carrier-protein] reductase (n-C12:0) (EC 1.1.1.100, 2.3.1.-, 2.3.1.85), encoded by 411477.4.peg.254 or 411477.4.peg.3283 or (411477.4.peg.59 and 411477.4.peg.60).
- (R)-3-Hydroxydodecanoyl-[acyl-carrier protein] → H2O + trans-Dodec-2-enoyl-[acyl-carrier protein] in the cytosol. 3-hydroxyacyl-[acyl-carrier-protein] dehydratase (n-C12:0) (EC 2.3.1.-, 2.3.1.85, 2.3.1.86), encoded by 411477.4.peg.1068.
- H+ + NADH + trans-Dodec-2-enoyl-[acyl-carrier protein] → Dodecanoyl-ACP (n-C12:0ACP) + NAD+ in the cytosol. enoyl-[acyl-carrier-protein] reductase (NADH) (n-C12:0) (EC 2.3.1.-), encoded by 411477.4.peg.73.

Genes: 411477.4.peg.1068, 411477.4.peg.254, 411477.4.peg.3283, 411477.4.peg.59, 411477.4.peg.60, 411477.4.peg.2739, 411477.4.peg.3284, 411477.4.peg.593, 411477.4.peg.73, 411477.4.peg.1516, 411477.4.peg.1929, 411477.4.peg.2563, 411477.4.peg.955, 411477.4.peg.993

Subsystem: Fatty acid synthesis